Path2Models BMID000000140993: Polyketide sugar unit biosynthesis
Organism: Planctomyces brasiliensis (strain ATCC 49424 / DSM 5305 / JCM 21570 / NBRC 103401 / IFAM 1448)
4 reactions and 11 genes.
The model assigns no subsystems; reactions are grouped by the KEGG pathway of their KEGG reaction, so a group may be only a fragment of its pathway. Arrows are two-way because the pipeline did not curate directions.

1. dTDP-6-deoxy-L-talose:NADP+ 4-oxidoreductase (MNXR19172_i), EC 1.1.1.133, 1.1.1.134
   H(+) + dTDP-4-dehydro-6-deoxy-L-mannose(2-) + NADPH <-> NADP(+) + dTDP-6-deoxy-beta-L-mannose  (intracellular)
   Genes: Plabr_2479 or MetaCyc_GH5Q_2425_MONOMER or MetaCyc_GH5Q_2512_MONOMER

2. dTDP-4-dehydro-6-deoxy-D-glucose 3,5-epimerase (MNXR20325_i), EC 5.1.3.13
   dTDP-4-dehydro-6-deoxy-L-mannose(2-) <-> dTDP-4-dehydro-6-deoxy-alpha-D-glucose  (intracellular)
   Genes: Plabr_1602 or MetaCyc_GH5Q_1625_MONOMER

3. dTDPglucose 4,6-hydro-lyase (MNXR5009_i), EC 4.2.1.46
   H2O + dTDP-4-dehydro-6-deoxy-alpha-D-glucose <-> dTDP-alpha-D-glucose  (intracellular)
   Genes: Plabr_0532 or Plabr_2765 or Plabr_4162 or MetaCyc_GH5Q_2800_MONOMER

4. dTTP:alpha-D-glucose-1-phosphate thymidylyltransferase (MNXR31449_i), EC 2.7.7.24, 2.7.7.33
   H(+) + diphosphate(3-) + dTDP-alpha-D-glucose <-> H(+) + dTTP(3-) + alpha-D-glucose 1-phosphate(2-)  (intracellular)
   Genes: Plabr_0534 or MetaCyc_GH5Q_542_MONOMER

Genes: Plabr_2479, MetaCyc_GH5Q_2425_MONOMER, MetaCyc_GH5Q_2512_MONOMER, Plabr_1602, MetaCyc_GH5Q_1625_MONOMER, Plabr_0532, Plabr_2765, Plabr_4162, MetaCyc_GH5Q_2800_MONOMER, Plabr_0534, MetaCyc_GH5Q_542_MONOMER